Microbial metabolism in diverse environments - Couchioplanes caeruleus (part 2 of 2)
KEGG pathway ccaz01120
Organism: Couchioplanes caeruleus (Prokaryotes > Bacteria > Actinomycetota > Couchioplanes)
The steps and any description are KEGG's general ones. This genome's genes are matched to them by orthology.

## Further reactions
* 2-Oxoglutarate <=> Succinyl-CoA. 2-Oxoglutarate + CoA + NAD+ <=> Succinyl-CoA + CO2 + NADH + H+ (R08549, EC 1.2.1.105). Catalysed by dihydrolipoyl dehydrogenase: lpdA; multifunctional 2-oxoglutarate metabolism enzyme: COUCH_06620.
* 4-Aminobutanoate <=> Succinate semialdehyde. 4-Aminobutanoate + 2-Oxoglutarate <=> Succinate semialdehyde + L-Glutamate (R01648, EC 2.6.1.19). Catalysed by 4-aminobutyrate aminotransferase / (S)-3-amino-2-methylpropionate transaminase / 5-aminovalerate transaminase: gabT.
* L-Glutamate <=> L-Glutamyl-tRNA(Glu). tRNA(Glu) + L-Glutamate + ATP <=> L-Glutamyl-tRNA(Glu) + Diphosphate + AMP (R05578, EC 6.1.1.17). Catalysed by glutamyl-tRNA synthetase: gltX (COUCH_30870).
* (S)-4-Amino-5-oxopentanoate <=> 5-Aminolevulinate. 5-Aminolevulinate <=> (S)-4-Amino-5-oxopentanoate (R02272, EC 5.4.3.8). Catalysed by glutamate-1-semialdehyde 2,1-aminomutase: hemL (COUCH_38340).
* 5-Aminolevulinate <=> Porphobilinogen. 2 5-Aminolevulinate <=> Porphobilinogen + 2 H2O (R00036, EC 4.2.1.24). Catalysed by porphobilinogen synthase: hemB (COUCH_03810).
* Porphobilinogen <=> Hydroxymethylbilane. 4 Porphobilinogen + H2O <=> Hydroxymethylbilane + 4 Ammonia (R00084, EC 2.5.1.61). Catalysed by hydroxymethylbilane synthase: hemC (COUCH_03800).
* Hydroxymethylbilane <=> Uroporphyrinogen III. Hydroxymethylbilane <=> Uroporphyrinogen III + H2O (R03165, EC 4.2.1.75). Catalysed by uroporphyrinogen-III synthase: COUCH_25075; uroporphyrinogen III methyltransferase / synthase: COUCH_03805.
* Uroporphyrinogen III <=> Precorrin 2. 2 S-Adenosyl-L-methionine + Uroporphyrinogen III <=> 2 S-Adenosyl-L-homocysteine + Precorrin 2 (R03194, EC 2.1.1.107). Catalysed by uroporphyrin-III C-methyltransferase / precorrin-2 dehydrogenase / sirohydrochlorin ferrochelatase: cobA (COUCH_32300); uroporphyrinogen III methyltransferase / synthase: COUCH_03805.
* Precorrin 2 <=> Sirohydrochlorin. Precorrin 2 + NAD+ <=> Sirohydrochlorin + NADH + H+ (R03947, EC 1.3.1.76). Catalysed by uroporphyrin-III C-methyltransferase / precorrin-2 dehydrogenase / sirohydrochlorin ferrochelatase: cobA.
* Isocitrate <=> Glyoxylate. Isocitrate <=> Succinate + Glyoxylate (R00479, EC 4.1.3.1). Catalysed by isocitrate/methylisocitrate lyase: aceA (COUCH_18700).
* 3-Phospho-D-glycerate <=> 3-Phosphonooxypyruvate. 3-Phospho-D-glycerate + NAD+ <=> 3-Phosphonooxypyruvate + NADH + H+ (R01513, EC 1.1.1.95). Catalysed by D-3-phosphoglycerate dehydrogenase / 2-oxoglutarate reductase: serA (COUCH_07655), serA (COUCH_32485).
* D-Fructose 6-phosphate <=> D-Fructose 1,6-bisphosphate. Diphosphate + D-Fructose 6-phosphate <=> Orthophosphate + D-Fructose 1,6-bisphosphate (R00764, EC 2.7.1.90). Catalysed by ATP-dependent phosphofructokinase / diphosphate-dependent phosphofructokinase: COUCH_30055.
* L-Serine <=> O-Acetyl-L-serine. L-Serine + Acetyl-CoA <=> O-Acetyl-L-serine + CoA (R00586, EC 2.3.1.30). Catalysed by serine O-acetyltransferase: COUCH_16760.
* Hydrogen sulfide + O-Acetyl-L-serine <=> Acetate + L-Cysteine. O-Acetyl-L-serine + Hydrogen sulfide <=> L-Cysteine + Acetate (R00897, EC 2.5.1.47). Catalysed by cysteine synthase: cysK (COUCH_16765), COUCH_38270.
* L-Serine <=> 5,10-Methylenetetrahydromethanopterin. L-Serine + 5,6,7,8-Tetrahydromethanopterin <=> 5,10-Methylenetetrahydromethanopterin + Glycine + H2O (R09099, EC 2.1.2.1). Catalysed by glycine hydroxymethyltransferase: COUCH_07145, COUCH_36515.
* 2-Phospho-D-glycerate <=> 3-Phospho-D-glycerate (R01518, EC 5.4.2.11). Catalysed by 2,3-bisphosphoglycerate-dependent phosphoglycerate mutase: COUCH_03705, COUCH_22275.
* alpha-D-Glucose 6-phosphate <=> beta-D-Fructose 6-phosphate (R02740, EC 5.3.1.9). Catalysed by glucose-6-phosphate isomerase: pgi, COUCH_29040; glucose/mannose-6-phosphate isomerase: COUCH_33900.
* Homogentisate <=> 4-Maleylacetoacetate. Homogentisate + Oxygen <=> 4-Maleylacetoacetate (R02519, EC 1.13.11.5). Catalysed by homogentisate 1,2-dioxygenase: COUCH_02875.
* 4-Hydroxybenzoate <=> Phenol. 4-Hydroxybenzoate <=> Phenol + CO2 (R01238, EC 4.1.1.61). Catalysed by flavin prenyltransferase: COUCH_38285.
* 3,4-Dihydroxybenzoate <=> 3-Carboxy-cis,cis-muconate. 3,4-Dihydroxybenzoate + Oxygen <=> 3-Carboxy-cis,cis-muconate (R01631, EC 1.13.11.3). Catalysed by protocatechuate 3,4-dioxygenase, alpha subunit: pcaG (COUCH_24425); protocatechuate 3,4-dioxygenase, beta subunit: pcaH (COUCH_24420).
* Formate <=> CO2. Formate + NAD+ <=> H+ + CO2 + NADH (R00519, EC 1.17.1.9). Catalysed by formate dehydrogenase major subunit: COUCH_20500; formate dehydrogenase iron-sulfur subunit: COUCH_20505.
* Formaldehyde <=> Formate. Formaldehyde + NAD+ + H2O <=> Formate + NADH + H+ (R00604, EC 1.2.1.46). Catalysed by glutathione-independent formaldehyde dehydrogenase: COUCH_17080, fdhA (COUCH_28010).
* S-(Hydroxymethyl)glutathione <=> S-Formylglutathione. S-(Hydroxymethyl)glutathione + NAD+ <=> S-Formylglutathione + NADH + H+ (R06983, EC 1.1.1.284). Catalysed by S-(hydroxymethyl)glutathione dehydrogenase / alcohol dehydrogenase: COUCH_04985.
* D-Gluconic acid <=> 6-Phospho-D-gluconate. ATP + D-Gluconic acid <=> ADP + 6-Phospho-D-gluconate (R01737, EC 2.7.1.12). Catalysed by gluconokinase: COUCH_15830.
* L-Aspartate 4-semialdehyde <=> (2S,4S)-4-Hydroxy-2,3,4,5-tetrahydrodipicolinate. L-Aspartate 4-semialdehyde + Pyruvate <=> (2S,4S)-4-Hydroxy-2,3,4,5-tetrahydrodipicolinate + H2O (R10147, EC 4.3.3.7). Catalysed by 4-hydroxy-tetrahydrodipicolinate synthase: dapA (COUCH_08575).
* 3-Oxopimeloyl-CoA <=> Glutaryl-CoA. 3-Oxopimeloyl-CoA + CoA <=> Glutaryl-CoA + Acetyl-CoA (R05586, EC 2.3.1.16). Catalysed by acetyl-CoA acyltransferase: COUCH_01605, COUCH_09105.
* Urate <=> 5-Hydroxyisourate. Urate + Oxygen + H2O <=> 5-Hydroxyisourate + Hydrogen peroxide (R02106, EC 1.7.3.3). Catalysed by urate oxidase: pucL (COUCH_12645).
* 5-Hydroxyisourate <=> 5-Hydroxy-2-oxo-4-ureido-2,5-dihydro-1H-imidazole-5-carboxylate. 5-Hydroxyisourate + H2O <=> 5-Hydroxy-2-oxo-4-ureido-2,5-dihydro-1H-imidazole-5-carboxylate (R06601, EC 3.5.2.17). Catalysed by 5-hydroxyisourate hydrolase: uraH (COUCH_12640).
* 5-Hydroxy-2-oxo-4-ureido-2,5-dihydro-1H-imidazole-5-carboxylate <=> (S)-Allantoin. 5-Hydroxy-2-oxo-4-ureido-2,5-dihydro-1H-imidazole-5-carboxylate <=> (S)-Allantoin + CO2 (R06604, EC 4.1.1.97). Catalysed by 2-oxo-4-hydroxy-4-carboxy-5-ureidoimidazoline decarboxylase: uraD (COUCH_12635).
* (S)-Allantoin <=> Allantoate. (S)-Allantoin + H2O <=> Allantoate (R02425, EC 3.5.2.5). Catalysed by allantoinase: allB (COUCH_12670).
* Allantoate <=> (S)-Ureidoglycolate + Urea. Allantoate + H2O <=> (S)-Ureidoglycolate + Urea (R02422, EC 3.5.3.4). Catalysed by allantoicase: alc (COUCH_12675).
* Urea <=> HCO3- + Ammonia. Urea + 2 H2O <=> HCO3- + 2 Ammonia (R13420, EC 3.5.1.5). Catalysed by urease subunit beta: ureB (COUCH_15535).
* Ammonia <=> L-Glutamine. ATP + L-Glutamate + Ammonia <=> ADP + Orthophosphate + L-Glutamine (R00253, EC 6.3.1.2). Catalysed by glutamine synthetase: COUCH_08395, glnA (COUCH_30515), COUCH_30565.
* 1,3,7-Trimethyluric acid <=> 3,6,8-Trimethylallantoin. 1,3,7-Trimethyluric acid + Oxygen + 2 H2O <=> 3,6,8-Trimethylallantoin + CO2 + Hydrogen peroxide (R07981, EC 1.7.3.3). Catalysed by urate oxidase: pucL.
* 3'-Phosphoadenylyl sulfate <=> Adenylyl sulfate. 3'-Phosphoadenylyl sulfate + H2O <=> Adenylyl sulfate + Orthophosphate (R00508, EC 3.1.3.7). Catalysed by bifunctional oligoribonuclease and PAP phosphatase NrnA: COUCH_08500.
* O-Succinyl-L-homoserine + Hydrogen sulfide <=> L-Homocysteine + Succinate (R01288, EC 2.5.1.48). Catalysed by cystathionine gamma-synthase: COUCH_34150.
* Methanethiol <=> Hydrogen sulfide. Methanethiol + Oxygen + H2O <=> Hydrogen sulfide + Formaldehyde + Hydrogen peroxide (R01851, EC 1.8.3.4). Catalysed by methanethiol oxidase: COUCH_12450.
* Thiosulfate <=> Sulfite. Thiosulfate + Cyanide ion <=> Sulfite + Thiocyanate (R01931, EC 2.8.1.1). Catalysed by thiosulfate/3-mercaptopyruvate sulfurtransferase: COUCH_00890, COUCH_03260, COUCH_35400.
* D-Glucose 1-phosphate <=> UDP-glucose. UTP + D-Glucose 1-phosphate <=> Diphosphate + UDP-glucose (R00289, EC 2.7.7.9). Catalysed by UTP--glucose-1-phosphate uridylyltransferase: COUCH_04085.
* UDP-glucose <=> UDP-glucuronate. UDP-glucose + H2O + 2 NAD+ <=> UDP-glucuronate + 2 NADH + 2 H+ (R00286, EC 1.1.1.22). Catalysed by UDPglucose 6-dehydrogenase: COUCH_17685, COUCH_34080.
* Ethanol <=> Acetaldehyde. Ethanol + NADP+ <=> Acetaldehyde + NADPH + H+ (R00746, EC 1.1.1.2). Catalysed by alcohol dehydrogenase (NADP+): COUCH_22225.
* Ethanol <=> Acetaldehyde. Ethanol + NAD+ <=> Acetaldehyde + NADH + H+ (R00754, EC 1.1.1.1). Catalysed by S-(hydroxymethyl)glutathione dehydrogenase / alcohol dehydrogenase: COUCH_04985; acetaldehyde dehydrogenase / alcohol dehydrogenase: adhE; alcohol dehydrogenase, propanol-preferring: COUCH_22680.
* D-Fructose 1-phosphate <=> Glycerone phosphate. D-Fructose 1-phosphate <=> Glycerone phosphate + D-Glyceraldehyde (R02568, EC 4.1.2.13). Catalysed by fructose-bisphosphate aldolase, class II: fbaA, COUCH_23280.
* D-Glucono-1,5-lactone <=> D-Gluconic acid. D-Glucono-1,5-lactone + H2O <=> D-Gluconic acid (R01519, EC 3.1.1.17). Catalysed by gluconolactonase: COUCH_11665, COUCH_17135.
* beta-D-Glucose <=> beta-D-Glucose 6-phosphate. ATP + beta-D-Glucose <=> ADP + beta-D-Glucose 6-phosphate (R01600, EC 2.7.1.2). Catalysed by glucokinase: COUCH_03040, COUCH_18975, COUCH_30135.
* beta-D-Glucose <=> beta-D-Glucose 6-phosphate. Polyphosphate + beta-D-Glucose <=> Polyphosphate + beta-D-Glucose 6-phosphate (R02187, EC 2.7.1.63). Catalysed by polyphosphate glucokinase: COUCH_09405, COUCH_17860.
* alpha-D-Glucose <=> alpha-D-Glucose 6-phosphate. ATP + alpha-D-Glucose <=> ADP + alpha-D-Glucose 6-phosphate (R01786, EC 2.7.1.2). Catalysed by glucokinase: COUCH_03040, COUCH_18975, COUCH_30135.
* alpha-D-Glucose <=> alpha-D-Glucose 6-phosphate. Polyphosphate + alpha-D-Glucose <=> Polyphosphate + alpha-D-Glucose 6-phosphate (R02189, EC 2.7.1.63). Catalysed by polyphosphate glucokinase: COUCH_09405, COUCH_17860.
* D-Glucose 1-phosphate <=> alpha-D-Glucose 6-phosphate (R00959, EC 5.4.2.2). Catalysed by phosphoglucomutase: pgm (COUCH_20405).
* Butanal <=> Butanoyl-CoA. Butanal + CoA + NAD+ <=> Butanoyl-CoA + NADH + H+ (R01172, EC 1.2.1.10). Catalysed by acetaldehyde dehydrogenase / alcohol dehydrogenase: adhE.
* myo-Inositol <=> 2,4,6/3,5-Pentahydroxycyclohexanone. myo-Inositol + NAD+ <=> 2,4,6/3,5-Pentahydroxycyclohexanone + NADH + H+ (R01183, EC 1.1.1.18). Catalysed by myo-inositol 2-dehydrogenase / D-chiro-inositol 1-dehydrogenase: COUCH_20120, COUCH_26120, COUCH_29885, COUCH_36335.
* 2,4,6/3,5-Pentahydroxycyclohexanone <=> 3D-3,5/4-Trihydroxycyclohexane-1,2-dione. 2,4,6/3,5-Pentahydroxycyclohexanone <=> 3D-3,5/4-Trihydroxycyclohexane-1,2-dione + H2O (R02782, EC 4.2.1.44). Catalysed by inosose dehydratase: COUCH_19565.
* 3D-3,5/4-Trihydroxycyclohexane-1,2-dione <=> 5-Deoxy-D-glucuronate. 3D-3,5/4-Trihydroxycyclohexane-1,2-dione + H2O <=> 5-Deoxy-D-glucuronate (R08603, EC 3.7.1.22). Catalysed by 3D-(3,5/4)-trihydroxycyclohexane-1,2-dione acylhydrolase (decyclizing): iolD (COUCH_20090).
* 2-Deoxy-5-keto-D-gluconic acid <=> 2-Deoxy-5-keto-D-gluconic acid 6-phosphate. 2-Deoxy-5-keto-D-gluconic acid + ATP <=> 2-Deoxy-5-keto-D-gluconic acid 6-phosphate + ADP (R05661, EC 2.7.1.92). Catalysed by 5-dehydro-2-deoxygluconokinase: iolC (COUCH_20075).
* D-Glucuronate <=> D-Fructuronate (R01482, EC 5.3.1.12). Catalysed by glucuronate isomerase: uxaC.
* Pyridoxamine <=> Pyridoxal. Pyridoxamine + H2O + Oxygen <=> Pyridoxal + Ammonia + Hydrogen peroxide (R01710, EC 1.4.3.5). Catalysed by pyridoxamine 5'-phosphate oxidase: pdxH (COUCH_37375).
* Pyridoxine <=> Pyridoxal. Pyridoxine + Oxygen <=> Pyridoxal + Hydrogen peroxide (R01711, EC 1.4.3.5). Catalysed by pyridoxamine 5'-phosphate oxidase: pdxH.
* L-Homoserine <=> O-Phospho-L-homoserine. ATP + L-Homoserine <=> ADP + O-Phospho-L-homoserine (R01771, EC 2.7.1.39). Catalysed by homoserine kinase: thrB (COUCH_07070).
* O-Phospho-L-homoserine <=> L-Threonine. O-Phospho-L-homoserine + H2O <=> L-Threonine + Orthophosphate (R01466, EC 4.2.3.1). Catalysed by threonine synthase: thrC (COUCH_07045), COUCH_25130.
* L-Homoserine <=> L-Aspartate 4-semialdehyde. L-Homoserine + NAD+ <=> L-Aspartate 4-semialdehyde + NADH + H+ (R01773, EC 1.1.1.3). Catalysed by homoserine dehydrogenase: COUCH_07035.
* L-Homoserine <=> L-Aspartate 4-semialdehyde. L-Homoserine + NADP+ <=> L-Aspartate 4-semialdehyde + NADPH + H+ (R01775, EC 1.1.1.3). Catalysed by homoserine dehydrogenase: COUCH_07035.
* L-Homoserine <=> O-Succinyl-L-homoserine. Succinyl-CoA + L-Homoserine <=> CoA + O-Succinyl-L-homoserine (R01777, EC 2.3.1.46). Catalysed by homoserine O-succinyltransferase/O-acetyltransferase: COUCH_06460.
* Pectin <=> Pectate. Pectin + n H2O <=> n Methanol + Pectate (R02362, EC 3.1.1.11). Catalysed by pectinesterase: COUCH_27035, COUCH_28600.
* Pectate <=> 4-(4-Deoxy-alpha-D-gluc-4-enuronosyl)-D-galacturonate. Pectate <=> 4-(4-Deoxy-alpha-D-gluc-4-enuronosyl)-D-galacturonate + Pectate (R02361, EC 4.2.2.2). Catalysed by pectate lyase: COUCH_22610, COUCH_24170.
* L-Rhamnose <=> L-Rhamnulose (R02437, EC 5.3.1.14). Catalysed by L-rhamnose isomerase / sugar isomerase: rhaI (COUCH_36475).
* L-Rhamnonate <=> 2-Dehydro-3-deoxy-L-rhamnonate. L-Rhamnonate <=> 2-Dehydro-3-deoxy-L-rhamnonate + H2O (R03774, EC 4.2.1.90). Catalysed by L-rhamnonate dehydratase: COUCH_38600.
* epsilon-Caprolactone <=> 6-Hydroxyhexanoic acid. epsilon-Caprolactone + H2O <=> 6-Hydroxyhexanoic acid (R03751, EC 3.1.1.17). Catalysed by gluconolactonase: COUCH_11665, COUCH_17135.
* N-Succinyl-LL-2,6-diaminoheptanedioate <=> LL-2,6-Diaminoheptanedioate. N-Succinyl-LL-2,6-diaminoheptanedioate + H2O <=> Succinate + LL-2,6-Diaminoheptanedioate (R02734, EC 3.5.1.18). Catalysed by succinyl-diaminopimelate desuccinylase: dapE (COUCH_13725), COUCH_21515.
* LL-2,6-Diaminoheptanedioate <=> meso-2,6-Diaminoheptanedioate (R02735, EC 5.1.1.7). Catalysed by diaminopimelate epimerase: dapF (COUCH_08795).
* meso-2,6-Diaminoheptanedioate <=> L-Lysine. meso-2,6-Diaminoheptanedioate <=> L-Lysine + CO2 (R00451, EC 4.1.1.20). Catalysed by diaminopimelate decarboxylase: lysA (COUCH_07030).
* 2-Carboxy-2,5-dihydro-5-oxofuran-2-acetate <=> 3-Carboxy-cis,cis-muconate (R03307, EC 5.5.1.2). Catalysed by 3-carboxy-cis,cis-muconate cycloisomerase: pcaB (COUCH_24430).
* 2-Carboxy-2,5-dihydro-5-oxofuran-2-acetate <=> 2-Oxo-2,3-dihydrofuran-5-acetate. 2-Carboxy-2,5-dihydro-5-oxofuran-2-acetate <=> 2-Oxo-2,3-dihydrofuran-5-acetate + CO2 (R03470, EC 4.1.1.44). Catalysed by 4-carboxymuconolactone decarboxylase: pcaC (COUCH_24440).
* 3-Hydroxy-3-(4-methylpent-3-en-1-yl)glutaryl-CoA <=> 7-Methyl-3-oxo-6-octenoyl-CoA. 3-Hydroxy-3-(4-methylpent-3-en-1-yl)glutaryl-CoA <=> 7-Methyl-3-oxo-6-octenoyl-CoA + Acetate (R08090, EC 4.1.3.4). Catalysed by hydroxymethylglutaryl-CoA lyase: COUCH_00845.
* 7-Methyl-3-oxo-6-octenoyl-CoA <=> 5-Methylhex-4-enoyl-CoA + Acetyl-CoA. 7-Methyl-3-oxo-6-octenoyl-CoA + CoA <=> 5-Methylhex-4-enoyl-CoA + Acetyl-CoA (R08091, EC 2.3.1.16). Catalysed by acetyl-CoA acyltransferase: COUCH_01605, COUCH_09105.
* (2E)-5-Methylhexa-2,4-dienoyl-CoA <=> 3-Hydroxy-5-methylhex-4-enoyl-CoA. (2E)-5-Methylhexa-2,4-dienoyl-CoA + H2O <=> 3-Hydroxy-5-methylhex-4-enoyl-CoA (R08093, EC 4.2.1.17). Catalysed by enoyl-CoA hydratase: COUCH_07440.
* 5-Methyl-3-oxo-4-hexenoyl-CoA <=> 3-Methylcrotonyl-CoA. 5-Methyl-3-oxo-4-hexenoyl-CoA + CoA <=> 3-Methylcrotonyl-CoA + Acetyl-CoA (R08095, EC 2.3.1.16). Catalysed by acetyl-CoA acyltransferase: COUCH_01605, COUCH_09105.
* 2-Aminoethylphosphonate <=> Phosphonoacetaldehyde. 2-Aminoethylphosphonate + Pyruvate <=> Phosphonoacetaldehyde + L-Alanine (R04152, EC 2.6.1.37). Catalysed by 2-aminoethylphosphonate-pyruvate transaminase: aepY (COUCH_33545).
* O-Phospho-L-serine <=> 3-Phosphonooxypyruvate. O-Phospho-L-serine + 2-Oxoglutarate <=> 3-Phosphonooxypyruvate + L-Glutamate (R04173, EC 2.6.1.52). Catalysed by phosphoserine aminotransferase: serC (COUCH_37385).
* 2,3,4,5-Tetrahydrodipicolinate <=> (2S,4S)-4-Hydroxy-2,3,4,5-tetrahydrodipicolinate. 2,3,4,5-Tetrahydrodipicolinate + NAD+ + H2O <=> (2S,4S)-4-Hydroxy-2,3,4,5-tetrahydrodipicolinate + NADH + H+ (R04198, EC 1.17.1.8). Catalysed by 4-hydroxy-tetrahydrodipicolinate reductase: dapB (COUCH_08550).
* 2,3,4,5-Tetrahydrodipicolinate <=> (2S,4S)-4-Hydroxy-2,3,4,5-tetrahydrodipicolinate. 2,3,4,5-Tetrahydrodipicolinate + NADP+ + H2O <=> (2S,4S)-4-Hydroxy-2,3,4,5-tetrahydrodipicolinate + NADPH + H+ (R04199, EC 1.17.1.8). Catalysed by 4-hydroxy-tetrahydrodipicolinate reductase: dapB.
* Protoanemonin <=> cis-Acetylacrylate. Protoanemonin + H2O <=> cis-Acetylacrylate (R05510, EC 3.1.1.45). Catalysed by carboxymethylenebutenolidase: COUCH_02055.
* 2,3,4,5-Tetrahydrodipicolinate <=> N-Succinyl-2-L-amino-6-oxoheptanedioate. Succinyl-CoA + 2,3,4,5-Tetrahydrodipicolinate + H2O <=> CoA + N-Succinyl-2-L-amino-6-oxoheptanedioate (R04365, EC 2.3.1.117). Catalysed by 2,3,4,5-tetrahydropyridine-2,6-dicarboxylate N-succinyltransferase: dapD (COUCH_06050).
* N-Succinyl-LL-2,6-diaminoheptanedioate <=> N-Succinyl-2-L-amino-6-oxoheptanedioate. N-Succinyl-LL-2,6-diaminoheptanedioate + 2-Oxoglutarate <=> N-Succinyl-2-L-amino-6-oxoheptanedioate + L-Glutamate (R04475, EC 2.6.1.17). Catalysed by acetylornithine/N-succinyldiaminopimelate aminotransferase: COUCH_13700.
* 4-Carboxy-4-hydroxy-2-oxoadipate <=> (1E,3E)-4-Hydroxybuta-1,3-diene-1,2,4-tricarboxylate. 4-Carboxy-4-hydroxy-2-oxoadipate <=> (1E)-4-Oxobut-1-ene-1,2,4-tricarboxylate + H2O (R04478, EC 4.2.1.83). Catalysed by 4-oxalmesaconate hydratase: COUCH_25785.
* cis-4-Carboxymethylenebut-2-en-4-olide <=> 2-Maleylacetate. cis-4-Carboxymethylenebut-2-en-4-olide + H2O <=> 2-Maleylacetate (R03893, EC 3.1.1.45). Catalysed by carboxymethylenebutenolidase: COUCH_02055.
* Chloroacetaldehyde <=> Chloroacetic acid. Chloroacetaldehyde + NAD+ + H2O <=> Chloroacetic acid + NADH + H+ (R05286, EC 1.2.1.3). Catalysed by aldehyde dehydrogenase (NAD+): COUCH_04470, COUCH_04980.
* Chloroacetic acid <=> Glycolate. Chloroacetic acid + H2O <=> Glycolate + Hydrochloric acid (R05287, EC 3.8.1.3). Catalysed by haloacetate dehalogenase: COUCH_18025, COUCH_23230.
* trans-3-Chloro-2-propene-1-ol <=> trans-3-Chloroallyl aldehyde. trans-3-Chloro-2-propene-1-ol + NAD+ <=> trans-3-Chloroallyl aldehyde + NADH + H+ (R05233, EC 1.1.1.1). Catalysed by S-(hydroxymethyl)glutathione dehydrogenase / alcohol dehydrogenase: COUCH_04985; acetaldehyde dehydrogenase / alcohol dehydrogenase: adhE; alcohol dehydrogenase, propanol-preferring: COUCH_22680.
* trans-3-Chloroallyl aldehyde <=> trans-3-Chloroacrylic acid. trans-3-Chloroallyl aldehyde + H2O <=> trans-3-Chloroacrylic acid + 2 H+ (R05237, EC 1.2.1.3). Catalysed by aldehyde dehydrogenase (NAD+): COUCH_04470, COUCH_04980.
* cis-3-Chloro-2-propene-1-ol <=> cis-3-Chloroallyl aldehyde. cis-3-Chloro-2-propene-1-ol + NAD+ <=> cis-3-Chloroallyl aldehyde + NADH + H+ (R05234, EC 1.1.1.1). Catalysed by S-(hydroxymethyl)glutathione dehydrogenase / alcohol dehydrogenase: COUCH_04985; acetaldehyde dehydrogenase / alcohol dehydrogenase: adhE; alcohol dehydrogenase, propanol-preferring: COUCH_22680.
* cis-3-Chloroallyl aldehyde <=> cis-3-Chloroacrylic acid. cis-3-Chloroallyl aldehyde + H2O <=> cis-3-Chloroacrylic acid + 2 H+ (R05238, EC 1.2.1.3). Catalysed by aldehyde dehydrogenase (NAD+): COUCH_04470, COUCH_04980.
* Benzoylacetyl-CoA <=> Benzoyl-CoA. Benzoylacetyl-CoA + CoA <=> Benzoyl-CoA + Acetyl-CoA (R05506, EC 2.3.1.16). Catalysed by acetyl-CoA acyltransferase: COUCH_01605, COUCH_09105.
* cis-2-Chloro-4-carboxymethylenebut-2-en-1,4-olide <=> 2-Chloromaleylacetate. cis-2-Chloro-4-carboxymethylenebut-2-en-1,4-olide + H2O <=> 2-Chloromaleylacetate (R05511, EC 3.1.1.45). Catalysed by carboxymethylenebutenolidase: COUCH_02055.
* trans-4-Carboxymethylenebut-2-en-4-olide <=> 2-Maleylacetate. trans-4-Carboxymethylenebut-2-en-4-olide + H2O <=> 2-Maleylacetate (R06838, EC 3.1.1.45). Catalysed by carboxymethylenebutenolidase: COUCH_02055.
* D-Mannonate <=> 2-Dehydro-3-deoxy-D-gluconate. D-Mannonate <=> 2-Dehydro-3-deoxy-D-gluconate + H2O (R05606, EC 4.2.1.8). Catalysed by mannonate dehydratase: COUCH_24550.
* 2,5-Dichloro-carboxymethylenebut-2-en-4-olide <=> 2,5-Dichloro-4-oxohex-2-enedioate. 2,5-Dichloro-carboxymethylenebut-2-en-4-olide + H2O <=> 2,5-Dichloro-4-oxohex-2-enedioate (R06835, EC 3.1.1.45). Catalysed by carboxymethylenebutenolidase: COUCH_02055.
* 1-Hydroxymethylnaphthalene <=> 1-Naphthaldehyde. 1-Hydroxymethylnaphthalene + NAD+ <=> 1-Naphthaldehyde + NADH + H+ (R06917, EC 1.1.1.1). Catalysed by S-(hydroxymethyl)glutathione dehydrogenase / alcohol dehydrogenase: COUCH_04985; acetaldehyde dehydrogenase / alcohol dehydrogenase: adhE; alcohol dehydrogenase, propanol-preferring: COUCH_22680.
* (2-Naphthyl)methanol <=> 2-Naphthaldehyde. (2-Naphthyl)methanol + NAD+ <=> 2-Naphthaldehyde + NADH + H+ (R06927, EC 1.1.1.1). Catalysed by S-(hydroxymethyl)glutathione dehydrogenase / alcohol dehydrogenase: COUCH_04985; acetaldehyde dehydrogenase / alcohol dehydrogenase: adhE; alcohol dehydrogenase, propanol-preferring: COUCH_22680.
* 5-Fluoromuconolactone <=> 2-Maleylacetate. 5-Fluoromuconolactone + H2O <=> 2-Maleylacetate + Hydrofluoric acid (R08120, EC 3.1.1.45). Catalysed by carboxymethylenebutenolidase: COUCH_02055.
* 4-Fluoromuconolactone <=> 2-Maleylacetate. 4-Fluoromuconolactone + H2O <=> 2-Maleylacetate + Hydrofluoric acid (R08121, EC 3.1.1.45). Catalysed by carboxymethylenebutenolidase: COUCH_02055.
* L-Fuconate <=> 2-Dehydro-3-deoxy-L-fuconate. L-Fuconate <=> 2-Dehydro-3-deoxy-L-fuconate + H2O (R03688, EC 4.2.1.68). Catalysed by L-fuconate dehydratase: COUCH_22590.
* 2,3,5-Trichlorodienelactone <=> 2,3,5-Trichloromaleylacetate. 2,3,5-Trichlorodienelactone + H2O <=> 2,3,5-Trichloromaleylacetate (R09136, EC 3.1.1.45). Catalysed by carboxymethylenebutenolidase: COUCH_02055.
* 3-Chloro-2-methyldienelactone <=> 3-Chloro-2-methylmaleylacetate. 3-Chloro-2-methyldienelactone + H2O <=> 3-Chloro-2-methylmaleylacetate (R09220, EC 3.1.1.45). Catalysed by carboxymethylenebutenolidase: COUCH_02055.
* 2-Chloro-5-methyl-cis-dienelactone <=> 2-Chloro-5-methylmaleylacetate. 2-Chloro-5-methyl-cis-dienelactone + H2O <=> 2-Chloro-5-methylmaleylacetate (R09222, EC 3.1.1.45). Catalysed by carboxymethylenebutenolidase: COUCH_02055.
* 1D-chiro-Inositol <=> 1-Keto-D-chiro-inositol. 1D-chiro-Inositol + NAD+ <=> 1-Keto-D-chiro-inositol + NADH + H+ (R09951, EC 1.1.1.369). Catalysed by myo-inositol 2-dehydrogenase / D-chiro-inositol 1-dehydrogenase: COUCH_20120, COUCH_26120, COUCH_29885, COUCH_36335.
* 3,24-Dioxocholest-4-en-26-oyl-CoA <=> 3-Oxochol-4-en-24-oyl-CoA. 3,24-Dioxocholest-4-en-26-oyl-CoA + CoA <=> 3-Oxochol-4-en-24-oyl-CoA + Propanoyl-CoA (R13467, EC 2.3.1.16). Catalysed by acetyl-CoA acyltransferase: COUCH_01605, COUCH_09105.
* 3,22-Dioxochol-4-en-24-oyl-CoA <=> 3-Oxopregnene-20-carboxyl-CoA. 3,22-Dioxochol-4-en-24-oyl-CoA + CoA <=> 3-Oxopregnene-20-carboxyl-CoA + Acetyl-CoA (R13471, EC 2.3.1.16). Catalysed by acetyl-CoA acyltransferase: COUCH_01605, COUCH_09105.
* 3-[(3aS,4S,5R,7aS)-5-Hydroxy-7a-methyl-1-oxooctahydro-1H-inden-4-yl]-3-oxopropanoyl-CoA <=> (3aS,4S,5R,7aS)-5-Hydroxy-7a-methyl-1-oxooctahydro-1H-indene-4-carboxyl-CoA + Acetyl-CoA. 3-[(3aS,4S,5R,7aS)-5-Hydroxy-7a-methyl-1-oxooctahydro-1H-inden-4-yl]-3-oxopropanoyl-CoA + CoA <=> (3aS,4S,5R,7aS)-5-Hydroxy-7a-methyl-1-oxooctahydro-1H-indene-4-carboxyl-CoA + Acetyl-CoA (R13479, EC 2.3.1.16). Catalysed by acetyl-CoA acyltransferase: COUCH_01605, COUCH_09105.
* 9-Carboxy-6-methyl-3,7-dioxononanoyl-CoA <=> 7-Carboxy-4-methyl-5-oxoheptanoyl-CoA. 9-Carboxy-6-methyl-3,7-dioxononanoyl-CoA + CoA <=> 7-Carboxy-4-methyl-5-oxoheptanoyl-CoA + Acetyl-CoA (R13483, EC 2.3.1.16). Catalysed by acetyl-CoA acyltransferase: COUCH_01605, COUCH_09105.

## Modules complete in this genome
* Pentose phosphate pathway, non-oxidative phase, fructose-6P => ribose-5P (M00007)
* Assimilatory nitrate reduction, nitrate => ammonia (M00531)
* Phosphate acetyltransferase-acetate kinase pathway, acetyl-CoA => acetate (M00579)
* CAM (Crassulacean acid metabolism), dark (M00168)
